One subsystem of Path2Models BMID000000142182, a genome-scale metabolic model of Mesorhizobium australicum (strain LMG 24608 / HAMBI 3006 / WSM2073): 33 reactions and 22 genes.
The model assigns no subsystems; reactions are grouped by the KEGG pathway of their KEGG reaction, so a group may be only a fragment of its pathway. Arrows are two-way because the pipeline did not curate directions.

reaction | equation | compartment | EC | gene rule | PMID
L-serine hydro-lyase [adding 1-C-(indol-3-yl)glycerol 3-phosphate; L-tryptophan and glyceraldehyde-3-phosphate-forming] | H2O + D-glyceraldehyde 3-phosphate + L-tryptophan zwitterion <-> L-serine + (1S,2R)-1-C-(indol-3-yl)glycerol 3-phosphate(2-) | intracellular | 4.2.1.20 | trpA [Mesau_00400] or trpB [Mesau_00401] | -
(1S,2R)-1-C-(indol-3-yl)glycerol 3-phosphate D-glyceraldehyde-3-phosphate-lyase | indole + D-glyceraldehyde 3-phosphate <-> (1S,2R)-1-C-(indol-3-yl)glycerol 3-phosphate(2-) | intracellular | 4.1.2.8, 4.2.1.20 | trpA [Mesau_00400] | -
1-(2-Carboxyphenylamino)-1-deoxy-D-ribulose-5-phosphate carboxy-lyase(cyclizing) | H(+) + 1-(2-carboxylatophenylamino)-1-deoxy-D-ribulose 5-phosphate(3-) <-> CO(2) + H2O + (1S,2R)-1-C-(indol-3-yl)glycerol 3-phosphate(2-) | intracellular | 4.1.1.48 | trpC [Mesau_04047] | -
prephenate hydro-lyase (decarboxylating; phenylpyruvate-forming) | H(+) + prephenate <-> CO(2) + H2O + keto-phenylpyruvate | intracellular | 1.3.1.12, 4.2.1.51, 4.2.1.91 | MESAU_RS00320 [Mesau_00065] | -
L-arogenate hydro-lyase (decarboxylating; L-phenylalanine-forming) | H(+) + L-arogenate(1-) <-> CO(2) + H2O + L-phenylalanine | intracellular | 4.2.1.51, 4.2.1.91 | MESAU_RS00320 [Mesau_00065] | -
Prephenate:NAD+ oxidoreductase(decarboxylating) | prephenate + NAD(+) <-> NADH(2-) + CO(2) + 3-(4-hydroxyphenyl)pyruvate | intracellular | 1.3.1.12, 1.3.1.43, 1.3.1.52 | MESAU_RS07835 [Mesau_01594] | -
L-tyrosine:2-oxoglutarate aminotransferase | 2-oxoglutarate + L-tyrosine zwitterion <-> 3-(4-hydroxyphenyl)pyruvate + L-glutamate | intracellular | 2.6.1.1, 2.6.1.5, 2.6.1.57, 2.6.1.9 | MESAU_RS11255 [Mesau_02287] or hisC [Mesau_01593] or MESAU_RS23905 [Mesau_04902] or MESAU_RS20290 [Mesau_04160] | -
Prephenate:NADP+ oxidoreductase(decarboxylating) | CO(2) + 3-(4-hydroxyphenyl)pyruvate + NADPH <-> NADP(+) + prephenate | intracellular | 1.3.1.13, 1.3.1.43 | MESAU_RS07835 [Mesau_01594] | -
Shikimate:NADP+ 3-oxidoreductase | H(+) + NADPH + 3-Dehydroshikimate <-> NADP(+) + shikimate | intracellular | 1.1.1.25, 1.1.1.282 | MESAU_RS04180 [Mesau_00849] | -
L-arogenate:NADP+ oxidoreductase | CO(2) + NADPH + L-tyrosine zwitterion <-> NADP(+) + L-arogenate(1-) | intracellular | 1.3.1.43, 1.3.1.78, 1.3.1.79 | MESAU_RS07835 [Mesau_01594] | -
L-arogenate:2-oxoglutarate aminotransferase | oxaloacetate + L-arogenate(1-) <-> L-aspartate(1-) + prephenate | intracellular | 2.6.1.57, 2.6.1.78 | MESAU_RS20290 [Mesau_04160] | -
Chorismate pyruvatemutase | chorismate(2-) <-> prephenate | intracellular | 5.4.99.5 | MESAU_RS04955 [Mesau_01007] | -
L-arogenate:NAD+ oxidoreductase | NADH(2-) + CO(2) + L-tyrosine zwitterion <-> L-arogenate(1-) + NAD(+) | intracellular | 1.3.1.43, 1.3.1.79 | MESAU_RS07835 [Mesau_01594] | -
L-phenylalanine:NAD+ oxidoreductase (deaminating) | H2O + NAD(+) + L-phenylalanine <-> H(+) + NADH(2-) + NH4(+) + keto-phenylpyruvate | intracellular | 1.4.1.20, 1.4.1.9 | hisC [Mesau_01593] or MESAU_RS11255 [Mesau_02287] or MESAU_RS20290 [Mesau_04160] or MESAU_RS23905 [Mesau_04902] | -
shikimate:NAD+ 3-oxidoreductase | H(+) + NADH(2-) + 3-Dehydroshikimate <-> shikimate + NAD(+) | intracellular | 1.1.1.-, 1.1.1.25, 1.1.1.282 | MESAU_RS04180 [Mesau_00849] | -
ATP:shikimate 3-phosphotransferase | H(+) + 3-phosphoshikimate + ADP <-> ATP + shikimate | intracellular | 2.7.1.71 | MESAU_RS07700 [Mesau_01567] | -
Shikimate:pyrroloquinoline-quinone 3-oxidoreductase | 3-Dehydroshikimate + pyrroloquinoline quinol(3-) <-> pyrroloquinoline quinone + shikimate | intracellular | 1.1.5.8, 1.1.99.25 | MESAU_RS04180 [Mesau_00849] | -
chorismate pyruvate-lyase (amino-accepting; anthranilate-forming) | H(+) + anthranilate + H2O + pyruvate <-> NH4(+) + chorismate(2-) | intracellular | 4.1.3.27 | MESAU_RS10495 [Mesau_02134] | -
5-O-(1-Carboxyvinyl)-3-phosphoshikimate phosphate-lyase (chorismate-forming) | chorismate(2-) + phosphate <-> 5-O-(1-carboxylatovinyl)-3-phosphonatoshikimate | intracellular | 4.2.3.5 | aroC [Mesau_05131] | -
Phosphoenolpyruvate:3-phosphoshikimate 5-O-(1-carboxyvinyl)-transferase | 3-phosphoshikimate + phosphoenolpyruvate <-> 5-O-(1-carboxylatovinyl)-3-phosphonatoshikimate + phosphate | intracellular | 2.5.1.19 | aroA [Mesau_00280] | -
Chorismate pyruvate-lyase (amino-accepting) | H(+) + anthranilate + pyruvate + L-glutamate <-> chorismate(2-) + L-glutamine zwitterion | intracellular | 4.1.3.27 | MESAU_RS10495 [Mesau_02134] | -
L-Phenylalanine:oxygen oxidoreductase (deaminating) | H2O + dioxygen + L-phenylalanine <-> NH4(+) + keto-phenylpyruvate + hydrogen peroxide | intracellular | 1.4.3.2 | hisC [Mesau_01593] or MESAU_RS11255 [Mesau_02287] or MESAU_RS20290 [Mesau_04160] or MESAU_RS23905 [Mesau_04902] | -
L-Tyrosine:oxygen oxidoreductase (deaminating) | H(+) + H2O + dioxygen + L-tyrosine zwitterion <-> H(+) + NH4(+) + 3-(4-hydroxyphenyl)pyruvate + hydrogen peroxide | intracellular | 1.4.3.2 | hisC [Mesau_01593] or MESAU_RS11255 [Mesau_02287] or MESAU_RS20290 [Mesau_04160] or MESAU_RS23905 [Mesau_04902] | -
L-tyrosine:pyruvate aminotransferase | pyruvate + L-tyrosine zwitterion <-> 3-(4-hydroxyphenyl)pyruvate + L-alanine zwitterion | intracellular | 2.6.1.58 | hisC [Mesau_01593] or MESAU_RS11255 [Mesau_02287] or MESAU_RS20290 [Mesau_04160] or MESAU_RS23905 [Mesau_04902] | -
L-phenylalanine:pyruvate aminotransferase | pyruvate + L-phenylalanine <-> keto-phenylpyruvate + L-alanine zwitterion | intracellular | 2.6.1.58 | hisC [Mesau_01593] or MESAU_RS11255 [Mesau_02287] or MESAU_RS20290 [Mesau_04160] or MESAU_RS23905 [Mesau_04902] | -
L-Phenylalanine:2-oxoglutarate aminotransferase | 2-oxoglutarate + L-phenylalanine <-> keto-phenylpyruvate + L-glutamate | intracellular | 2.6.1.1, 2.6.1.24, 2.6.1.42, 2.6.1.5, 2.6.1.57, 2.6.1.58, 2.6.1.60, 2.6.1.7, 2.6.1.9 | MESAU_RS20290 [Mesau_04160] or hisC [Mesau_01593] or MESAU_RS23905 [Mesau_04902] or MESAU_RS11255 [Mesau_02287] | -
L-Phenylalanine,tetrahydrobiopterin:oxygen oxidoreductase (4-hydroxylating) | 5,6,7,8-tetrahydrobiopterin + dioxygen + L-phenylalanine <-> H2O + D-erythro-7,8-dihydrobiopterin + L-tyrosine zwitterion | intracellular | 1.14.16.1 | phhA [Mesau_00447] | -
L-serine hydro-lyase (adding indole; L-tryptophan-forming) | H2O + L-tryptophan zwitterion <-> indole + L-serine | intracellular | 4.2.1.122, 4.2.1.20 | trpB [Mesau_00401] or trpA [Mesau_00400] | -
Phosphoenolpyruvate:D-erythrose-4-phosphate C-(1-carboxyvinyl)transferase (phosphate hydrolysing, 2-carboxy-2-oxoethyl-forming) | H2O + D-erythrose 4-phosphate(2-) + phosphoenolpyruvate <-> 7-phospho-2-dehydro-3-deoxy-D-arabino-heptonate + phosphate | intracellular | 2.5.1.54, 4.1.2.15 | MESAU_RS02965 [Mesau_00603] or MESAU_RS18905 [Mesau_03880] | -
2-Dehydro-3-deoxy-D-arabino-heptonate 7-phosphate phosphate-lyase (cyclyzing) | (-)-3-dehydroquinate + phosphate <-> 7-phospho-2-dehydro-3-deoxy-D-arabino-heptonate | intracellular | 4.2.3.4, 4.6.1.3 | aroB [Mesau_01568] | -
N-(5-Phospho-D-ribosyl)anthranilate:pyrophosphate phosphoribosyl-transferase | anthranilate + 5-phosphoribosyl diphosphate <-> diphosphate(3-) + N-(5-phosphonato-beta-D-ribosyl)anthranilate | intracellular | 2.4.2.18 | trpD [Mesau_04048] | -
N-(5-Phospho-beta-D-ribosyl)anthranilate ketol-isomerase | N-(5-phosphonato-beta-D-ribosyl)anthranilate <-> 1-(2-carboxylatophenylamino)-1-deoxy-D-ribulose 5-phosphate(3-) | intracellular | 5.3.1.24 | MESAU_RS01985 [Mesau_00402] | -
3-Dehydroquinate hydro-lyase | H2O + 3-Dehydroshikimate <-> (-)-3-dehydroquinate | intracellular | 4.2.1.10 | aroQ [Mesau_04309] | -

Subsystem: Phenylalanine, tyrosine and tryptophan biosynthesis